Clostridium_pasteurianum_BC1_SEED_model (Waschina/gapseqEval): Fructose and mannose metabolism
Organism: Clostridium pasteurianum BC1
7 reactions and 9 genes.
The model file names no subsystems; reactions are grouped by the subsystem or pathway that their identifiers have in BiGG, VMH, KEGG or MetaCyc, so a group may be only a fragment of its pathway.

reaction | equation | compartment | EC | gene rule | PMID
ATP:D-fructose-1-phosphate 6-phosphotransferase | ATP + D-fructose-1-phosphate ⇌ ADP + H+ + D-fructose-1,6-bisphosphate | cytosol_0 | 2.7.1.56 | (unknown gene and fig|86416.3.peg.4832) or fig|86416.3.peg.694 | -
D-sorbitol-6-phosphate:NAD 2-oxidoreductase | NAD + Sorbitol 6-phosphate ⇌ NADH + H+ + D-fructose-6-phosphate | cytosol_0 | 1.1.1.140 | (fig|86416.3.peg.1399 or fig|86416.3.peg.1338) or (fig|86416.3.peg.1399 or fig|86416.3.peg.1338) | -
ATP:6-deoxy-L-galactose 1-phosphotransferase | ATP + L-Fucose ⇌ ADP + H+ + L-Fucose 1-phosphate | cytosol_0 | 2.7.1.52 | fig|86416.3.peg.4832 | -
D-Fructose 1-phosphate D-glyceraldehyde-3-phosphate-lyase | D-fructose-1-phosphate ⇌ Glycerone-phosphate + D-Glyceraldehyde | cytosol_0 | 4.1.2.13 | fig|86416.3.peg.1251 | -
ATP:D-glyceraldehyde 3-phosphotransferase | ATP + D-Glyceraldehyde ⇌ ADP + H+ + Glyceraldehyde3-phosphate | cytosol_0 | 2.7.1.28 | fig|86416.3.peg.3672 | -
D-Mannose 6-phosphate 1,6-phosphomutase | D-mannose-6-phosphate ⇌ D-Mannose1-phosphate | cytosol_0 | 5.4.2.8 | fig|86416.3.peg.238 | -
GTP:alpha-D-mannose-1-phosphate guanylyltransferase | GTP + D-Mannose1-phosphate ⇌ PPi + GDP-mannose | cytosol_0 | 2.7.7.13 | (fig|86416.3.peg.840 or fig|86416.3.peg.238 or fig|86416.3.peg.4418) or (fig|86416.3.peg.840 or fig|86416.3.peg.238 or fig|86416.3.peg.4418) | -